One subsystem of GCF_009696405.1 (pascalaldo/bigg_models_data), a genome-scale metabolic model of an organism or community that the file does not name: 3 reactions and 5 genes.
The model file names no subsystems; reactions are grouped by the subsystem or pathway that their identifiers have in BiGG, VMH, KEGG or MetaCyc, so a group may be only a fragment of its pathway.

- Deamino-NAD+ + H2O → AMP + 2 H+ + Nicotinate D-ribonucleotide in the cytosol. Deamino-NAD+ nucleotidohydrolase (EC 3.6.1.22, 3.6.1.9), encoded by CLOINNGCF_009696405_14200. KEGG R03004; MetaNetX MNXR97624.
- ATP + Deamino-NAD+ + L-Glutamine + H2O → AMP + L-Glutamate + H+ + Nicotinamide adenine dinucleotide + Diphosphate in the cytosol. Nicotinate-mononucleotide adenylyltransferase (EC 6.3.5.1), encoded by CLOINNGCF_009696405_20050 or CLOINNGCF_009696405_20285. Rhea 24384, 24385; KEGG R00257; MetaNetX MNXR97678.
- Phosphate + N Ribosylnicotinamide ⇌ H+ + Nicotinamide + Alpha-D-Ribose 1-phosphate in the cytosol. Purine nucleoside phosphorylase (EC 2.4.2.1), encoded by CLOINNGCF_009696405_03920 or CLOINNGCF_009696405_05425. KEGG R02294; MetaNetX MNXR103048.

Subsystem: NAD Metabolism